Alanine, aspartate and glutamate metabolism in Prevotella dentalis DSM 3688
Subsystem of KBase model GCF_000242335.1, a genome-scale metabolic model of Prevotella dentalis DSM 3688. It holds 10 reactions and 17 genes.
The model file names no subsystems; reactions are grouped by the subsystem or pathway that their identifiers have in BiGG, VMH, KEGG or MetaCyc, so a group may be only a fragment of its pathway.

reaction | equation | compartment | EC | gene rule | PMID
L-Aspartate:ammonia ligase (AMP-forming) | ATP + NH3 + L-Aspartate -> PPi + AMP + 2 H+ + L-Asparagine | cytosol | 6.3.1.1, 6.3.5.4 | PREDE_RS02445 | -
L-Alanine:NAD+ oxidoreductase (deaminating) | H2O + NAD + L-Alanine <-> NADH + NH3 + Pyruvate + H+ | cytosol | 1.4.1.1 | PREDE_RS08605 | -
L-Citrulline:L-aspartate ligase (AMP-forming) | ATP + L-Aspartate + Citrulline <-> PPi + AMP + 2 H+ + L-Argininosuccinate | cytosol | 6.3.4.5 | PREDE_RS00805 | -
2-(Nomega-L-arginino)succinate arginine-lyase (fumarate-forming) | L-Argininosuccinate <-> L-Arginine + Fumarate | cytosol | 4.3.2.1 | PREDE_RS06020 | -
L-glutamine:D-fructose-6-phosphate isomerase (deaminating) | L-Glutamine + D-fructose-6-phosphate <-> L-Glutamate + D-Glucosamine phosphate | cytosol | 2.6.1.16 | PREDE_RS08635 | -
L-Glutamate:ammonia ligase (ADP-forming) | ATP + NH3 + L-Glutamate -> ADP + Phosphate + L-Glutamine + H+ | cytosol | 6.3.1.2 | PREDE_RS05770 or PREDE_RS07620 | -
L-Glutamine amidohydrolase | H2O + L-Glutamine -> NH3 + L-Glutamate | cytosol | 3.5.1.2, 3.5.1.38, 6.3.5.4 | PREDE_RS11415 | -
L-Glutamate:NADP+ oxidoreductase (deaminating) | H2O + NADP + L-Glutamate <-> NADPH + NH3 + 2-Oxoglutarate + H+ | cytosol | 1.4.1.3, 1.4.1.4 | PREDE_RS03950 and PREDE_RS01350 | -
L-Aspartate:2-oxoglutarate aminotransferase | 2-Oxoglutarate + L-Aspartate <-> L-Glutamate + Oxaloacetate | cytosol | 2.6.1.1 | PREDE_RS02685 and PREDE_RS04205 and PREDE_RS01495 and PREDE_RS04105 | -
L-Glutamate:NADP+ oxidoreductase (transaminating) | NADP + 2 L-Glutamate <-> NADPH + 2-Oxoglutarate + L-Glutamine + H+ | cytosol | 1.4.1.13 | PREDE_RS08100 and PREDE_RS10100 and PREDE_RS03925 | -

Genes: PREDE_RS06020, PREDE_RS02445, PREDE_RS08635, PREDE_RS05770, PREDE_RS07620, PREDE_RS11415, PREDE_RS03950, PREDE_RS01350, PREDE_RS08605, PREDE_RS02685, PREDE_RS04205, PREDE_RS01495, PREDE_RS04105, PREDE_RS00805, PREDE_RS08100, PREDE_RS10100, PREDE_RS03925